One subsystem of AGORA2 Escherichia coli 2860650, a genome-scale metabolic model of Escherichia coli 2860650, version 2.01: 20 reactions and 16 genes.

reaction | equation | compartment | EC | gene rule | PMID
1-deoxy-D-xylulose 5-phosphate synthase | Glyceraldehyde 3-phosphate + H+ + Pyruvate => CO2 + 1-deoxy-D-xylulose 5-phosphate | cytosol | 4.1.3.37 | 1116022.3.776.peg | -
1-deoxy-D-xylulose reductoisomerase, reversible | 1-deoxy-D-xylulose 5-phosphate + H+ + NADPH <=> 2-C-methyl-D-erythritol 4-phosphate + NADP+ | cytosol | 1.1.1.267 | EC2860650_RS02710 or WP_001398641.1 | -
2-C-methyl-D-erythritol 4-phosphate cytidylyltransferase | 2-C-methyl-D-erythritol 4-phosphate + CTP + H+ => 4-(cytidine 5-diphospho)-2-C-methyl-D-erythritol + Diphosphate | cytosol | 2.7.7.60 | WP_000246138.1 or EC2860650_RS16950 | -
4-(cytidine 5-diphospho)-2-C-methyl-D-erythritol kinase | 4-(cytidine 5-diphospho)-2-C-methyl-D-erythritol + ATP => 2-phospho-4-(cytidine 5-diphospho)-2-C-methyl-D-erythritol + ADP + H+ | cytosol | 2.7.1.148 | EC2860650_RS08875 | -
2-C-methyl-D-erythritol 2,4-cyclodiphosphate synthase | 2-phospho-4-(cytidine 5-diphospho)-2-C-methyl-D-erythritol => 2-C-methyl-D-erythritol 2,4-cyclodiphosphate + CMP | cytosol | 4.6.1.12 | EC2860650_RS16945 or WP_001219251.1 | -
2C-methyl-D-erythritol 2,4 cyclodiphosphate dehydratase | 2-C-methyl-D-erythritol 2,4-cyclodiphosphate + NADH => 1-hydroxy-2-methyl-2-(E)-butenyl 4-diphosphate + H2O + NAD+ | cytosol | 1.17.7.1 | EC2860650_RS15475 | -
1-hydroxy-2-methyl-2-(E)-butenyl 4-diphosphate reductase (dmpp) | 1-hydroxy-2-methyl-2-(E)-butenyl 4-diphosphate + H+ + NADH => Dimethylallyl diphosphate + H2O + NAD+ | cytosol | 1.17.1.2 | EC2860650_RS01985 or WP_001166405.1 | -
Dimethylallyl-diphosphate:aspulvinone-E dimethylallyltransferase | Aspulvinone E + 2 Dimethylallyl diphosphate <=> Aspulvinone H + 2 Diphosphate | cytosol | - | EC2860650_RS24270 | -
4-hydroxy-3-methylbut-2-enyl diphosphate reductase (NADP), reversible | 1-hydroxy-2-methyl-2-(E)-butenyl 4-diphosphate + H+ + NADPH <=> Dimethylallyl diphosphate + H2O + NADP+ | cytosol | 1.17.1.2 | EC2860650_RS01985 or WP_001166405.1 | -
dimethylallyl-diphosphate:leachianone-G 2-dimethylallyltransferase | Dimethylallyl diphosphate + Leachianone G <=> Diphosphate + Sophoraflavanone G | cytosol | - | EC2860650_RS24940 | -
dimethylallyl-diphosphate:naringenin 8-dimethylallyltransferase | Dimethylallyl diphosphate + Naringenin <=> Flavaprenin + Diphosphate | cytosol | - | EC2860650_RS23645 | -
1-hydroxy-2-methyl-2-(E)-butenyl 4-diphosphate reductase (ipdp) | 1-hydroxy-2-methyl-2-(E)-butenyl 4-diphosphate + H+ + NADH => H2O + Isopentenyl diphosphate + NAD+ | cytosol | 1.17.1.2 | EC2860650_RS01985 or WP_001166405.1 | -
geranylgeranyltranstransferase | 2-trans,6-trans,10-trans-geranylgeranyl diphosphate(3-) + Isopentenyl diphosphate => all-trans-Pentaprenyl diphosphate + Diphosphate | cytosol | 2.5.1.81 | EC2860650_RS19775 | -
trans-pentaprenyltranstransferase | Isopentenyl diphosphate + all-trans-Pentaprenyl diphosphate => all-trans-Hexaprenyl diphosphate + Diphosphate | cytosol | 2.5.1.90 | EC2860650_RS19775 | -
trans-hexaprenyltranstransferase | all-trans-Hexaprenyl diphosphate + Isopentenyl diphosphate => all-trans-Heptaprenyl diphosphate + Diphosphate | cytosol | 2.5.1.30 | EC2860650_RS19775 | -
all-trans-Heptaprenyltransferase | all-trans-Heptaprenyl diphosphate + Isopentenyl diphosphate => all-trans-Octaprenyl diphosphate + Diphosphate | cytosol | 2.5.1.90 | EC2860650_RS19775 | -
prenyl transferase | Farnesyl diphosphate + 4 Isopentenyl diphosphate => all-trans-Heptaprenyl diphosphate + 4 Diphosphate | cytosol | 2.5.1.30 | - | -
isopentenyl-diphosphateNAD(P)+ oxidoreductase | 1-hydroxy-2-methyl-2-(E)-butenyl 4-diphosphate + H+ + NADPH => H2O + Isopentenyl diphosphate + NADP+ | cytosol | 1.17.1.2 | EC2860650_RS01985 or WP_001166405.1 | -
S-prenyl-L-cysteine:oxygen oxidoreductase | H2O + O2 + Prenyl-L-cysteine => L-cysteine + Hydrogen peroxide + Prenal | cytosol | - | WP_001399618.1 | -
solanesyl-diphosphate:4-hydroxybenzoate nonaprenyltransferase | 4-hydroxybenzoate + all-trans-Nonaprenyl diphosphate; solanesyl diphosphate <=> Nonaprenyl-4-hydroxybenzoate + Diphosphate | cytosol | - | EC2860650_RS24270 | -

Genes: EC2860650_RS08875, EC2860650_RS24270, EC2860650_RS01985, WP_001166405.1, EC2860650_RS02710, WP_001398641.1, 1116022.3.776.peg, EC2860650_RS19775, EC2860650_RS24940, EC2860650_RS15475, EC2860650_RS16945, WP_001219251.1, WP_000246138.1, EC2860650_RS16950, EC2860650_RS23645, WP_001399618.1

Subsystem: Terpenoid backbone biosynthesis